Achromobacter xylosoxidans GCA_001275865.1 (cristalzucsd/Achromobacter_xylosoxidans): Membrane Lipid Metabolism
Organism: Achromobacter xylosoxidans
43 reactions and 42 genes.
The model file names no subsystems; reactions are grouped by the subsystem or pathway that their identifiers have in BiGG, VMH, KEGG or MetaCyc, so a group may be only a fragment of its pathway.

1. Acyl-CoA dehydrogenase (octadecanoyl-CoA) (ACOAD8f)
   Stearoyl-CoA (n-C18:0CoA) + Flavin adenine dinucleotide oxidized <-> Flavin adenine dinucleotide reduced + Trans-Octadec-2-enoyl-CoA  (cytoplasm)
   Genes: G_KOQ50011__46__1 [KOQ50011.1]

2. 3-hydroxyacyl-CoA dehydratase (3-hydroxyoctadecanoyl-CoA) (ECOAH8), EC 4.2.1.134, 4.2.1.17
   (S)-3-Hydroxyoctadecanoyl-CoA <-> Trans-Octadec-2-enoyl-CoA + H2O  (cytoplasm)
   Genes: G_KOQ48908__46__1 [KOQ48908.1] or G_KOQ48907__46__1 [KOQ48907.1] or G_KOQ49089__46__1 [KOQ49089.1] or G_KOQ41928__46__1 [KOQ41928.1] or G_KOQ52115__46__1 [KOQ52115.1] or G_KOQ42112__46__1 [KOQ42112.1] or G_KOQ36752__46__1 [KOQ36752.1] or G_KOQ37269__46__1 [KOQ37269.1] or G_KOQ38829__46__1 [KOQ38829.1] or G_KOQ48253__46__1 [KOQ48253.1] or G_KOQ38848__46__1 [KOQ38848.1] or G_KOQ41817__46__1 [KOQ41817.1]

3. 3-cis-2-trans-enoyl-CoA isomerase (CTECOAI8), EC 5.3.3.8
   Octadecenoyl-CoA (n-C18:1CoA) <-> Trans-Octadec-2-enoyl-CoA  (cytoplasm)
   Genes: G_KOQ48253__46__1 [KOQ48253.1]

4. Acyl-CoA dehydrogenase (dodecanoyl-CoA) (ACOAD5f), EC 1.3.99.3, 1.3.99.-, 1.3.3.6, 1.3.8.8, 1.3.8.7
   Dodecanoyl-CoA (n-C12:0CoA) + Flavin adenine dinucleotide oxidized <-> Flavin adenine dinucleotide reduced + Trans-Dodec-2-enoyl-CoA  (cytoplasm)
   Genes: G_KOQ52113__46__1 [KOQ52113.1] or G_KOQ45578__46__1 [KOQ45578.1] or G_KOQ37740__46__1 [KOQ37740.1]

5. 3-hydroxyacyl-CoA dehydratase (3-hydroxydodecanoyl-CoA) (ECOAH5), EC 4.2.1.17, 4.2.1.74
   (S)-3-Hydroxydodecanoyl-CoA <-> H2O + Trans-Dodec-2-enoyl-CoA  (cytoplasm)
   Genes: G_KOQ48908__46__1 [KOQ48908.1] or G_KOQ48907__46__1 [KOQ48907.1] or G_KOQ49089__46__1 [KOQ49089.1] or G_KOQ41928__46__1 [KOQ41928.1] or G_KOQ52115__46__1 [KOQ52115.1] or G_KOQ42112__46__1 [KOQ42112.1] or G_KOQ36752__46__1 [KOQ36752.1] or G_KOQ37269__46__1 [KOQ37269.1] or G_KOQ38829__46__1 [KOQ38829.1] or G_KOQ48253__46__1 [KOQ48253.1] or G_KOQ38848__46__1 [KOQ38848.1] or G_KOQ41817__46__1 [KOQ41817.1]

6. Acyl-CoA dehydrogenase (octanoyl-CoA) (ACOAD3f), EC 1.3.99.3, 1.3.99.-, 1.3.3.6, 1.3.8.8, 1.3.8.7
   Octanoyl-CoA (n-C8:0CoA) + Flavin adenine dinucleotide oxidized <-> Flavin adenine dinucleotide reduced + Trans-Oct-2-enoyl-CoA  (cytoplasm)
   Genes: G_KOQ52113__46__1 [KOQ52113.1] or G_KOQ45578__46__1 [KOQ45578.1] or G_KOQ37740__46__1 [KOQ37740.1]

7. 3-hydroxyacyl-CoA dehydratase (3-hydroxyoctanoyl-CoA) (ECOAH3), EC 4.2.1.17, 4.2.1.74
   (S)-3-Hydroxyoctanoyl-CoA <-> H2O + Trans-Oct-2-enoyl-CoA  (cytoplasm)
   Genes: G_KOQ48908__46__1 [KOQ48908.1] or G_KOQ48907__46__1 [KOQ48907.1] or G_KOQ48907__46__1 [KOQ48907.1] or G_KOQ49089__46__1 [KOQ49089.1] or G_KOQ49089__46__1 [KOQ49089.1] or G_KOQ49089__46__1 [KOQ49089.1] or G_KOQ42112__46__1 [KOQ42112.1] or G_KOQ42112__46__1 [KOQ42112.1] or G_KOQ37269__46__1 [KOQ37269.1] or G_KOQ48253__46__1 [KOQ48253.1] or G_KOQ48255__46__1 [KOQ48255.1] or G_KOQ38848__46__1 [KOQ38848.1] or G_KOQ41817__46__1 [KOQ41817.1]

8. Acyl-CoA dehydrogenase (hexanoyl-CoA) (ACOAD2f), EC 1.3.99.3
   Hexanoyl-CoA (n-C6:0CoA) + Flavin adenine dinucleotide oxidized <-> Flavin adenine dinucleotide reduced + Trans-Hex-2-enoyl-CoA  (cytoplasm)
   Genes: G_KOQ50011__46__1 [KOQ50011.1]

9. 3-hydroxyacyl-CoA dehydratase (3-hydroxyhexanoyl-CoA) (ECOAH2), EC 4.2.1.17, 4.2.1.74
   (S)-3-Hydroxyhexanoyl-CoA <-> Trans-Hex-2-enoyl-CoA + H2O  (cytoplasm)
   Genes: G_KOQ48908__46__1 [KOQ48908.1] or G_KOQ48907__46__1 [KOQ48907.1] or G_KOQ48907__46__1 [KOQ48907.1] or G_KOQ49089__46__1 [KOQ49089.1] or G_KOQ49089__46__1 [KOQ49089.1] or G_KOQ49089__46__1 [KOQ49089.1] or G_KOQ42112__46__1 [KOQ42112.1] or G_KOQ42112__46__1 [KOQ42112.1] or G_KOQ37269__46__1 [KOQ37269.1] or G_KOQ48253__46__1 [KOQ48253.1] or G_KOQ48255__46__1 [KOQ48255.1] or G_KOQ38848__46__1 [KOQ38848.1] or G_KOQ41817__46__1 [KOQ41817.1]

10. Acyl-CoA dehydrogenase (decanoyl-CoA) (ACOAD4f), EC 1.3.99.3
   Decanoyl-CoA (n-C10:0CoA) + Flavin adenine dinucleotide oxidized <-> Flavin adenine dinucleotide reduced + Trans-Dec-2-enoyl-CoA  (cytoplasm)
   Genes: G_KOQ50011__46__1 [KOQ50011.1]

11. 3-hydroxyacyl-CoA dehydratase (3-hydroxydecanoyl-CoA) (ECOAH4), EC 4.2.1.17, 4.2.1.74
   (S)-3-Hydroxydecanoyl-CoA <-> Trans-Dec-2-enoyl-CoA + H2O  (cytoplasm)

12. Acyl-CoA dehydrogenase (tetradecanoyl-CoA) (ACOAD6f), EC 1.3.99.3, 1.3.8.9, 1.3.99.-, 1.3.3.6, 1.3.8.8, 1.3.8.7
   Tetradecanoyl-CoA (n-C14:0CoA) + Flavin adenine dinucleotide oxidized <-> Flavin adenine dinucleotide reduced + Trans-Tetradec-2-enoyl-CoA  (cytoplasm)
   Genes: G_KOQ52113__46__1 [KOQ52113.1] or G_KOQ45578__46__1 [KOQ45578.1] or G_KOQ37740__46__1 [KOQ37740.1]

13. 3-hydroxyacyl-CoA dehydratase (3-hydroxytetradecanoyl-CoA) (ECOAH6), EC 4.2.1.17, 4.2.1.74
   (S)-3-Hydroxytetradecanoyl-CoA <-> H2O + Trans-Tetradec-2-enoyl-CoA  (cytoplasm)

14. 3-cis-2-trans-enoyl-CoA isomerase (CTECOAI6), EC 5.3.3.8
   Tetradecenoyl-CoA (n-C14:1CoA) <-> Trans-Tetradec-2-enoyl-CoA  (cytoplasm)
   Genes: G_KOQ48253__46__1 [KOQ48253.1]

15. 3-hydroxyacyl-CoA dehydrogenase (3-oxooctadecanoyl-CoA), peroxisomal (HACD8), EC 1.1.1.35
   H+ + 3-Oxooctadecanoyl-CoA + Nicotinamide adenine dinucleotide - reduced <-> (S)-3-Hydroxyoctadecanoyl-CoA + Nicotinamide adenine dinucleotide  (cytoplasm)
   Genes: G_KOQ50232__46__1 [KOQ50232.1] or G_KOQ48078__46__1 [KOQ48078.1] or G_KOQ48255__46__1 [KOQ48255.1] or G_KOQ39675__46__1 [KOQ39675.1]

16. Acetyl-CoA acyltransferase (hexadecanoyl-CoA), (r) (ACACT8r)
   3-Oxooctadecanoyl-CoA + Coenzyme A <-> Acetyl-CoA + Palmitoyl-CoA (n-C16:0CoA)  (cytoplasm)
   Genes: G_KOQ48252__46__1 [KOQ48252.1] or G_KOQ42306__46__1 [KOQ42306.1]

17. Acetyl-CoA carboxylase (ACCOAC), EC 6.4.1.2
   Acetyl-CoA + ATP + Bicarbonate -> H+ + ADP + Phosphate + Malonyl CoA  (cytoplasm)
   Genes: (G_KOQ40133__46__1 [KOQ40133.1] and G_KOQ50524__46__1 [KOQ50524.1]) or G_KOQ49188__46__1 [KOQ49188.1] or G_KOQ51020__46__1 [KOQ51020.1]

18. Malonyl-CoA-ACP transacylase (MCOATA), EC 2.3.1.85, 2.3.1.86, 2.3.1.0, 2.3.1.39, 2.3.1.-
   Malonyl CoA + Acyl carrier protein <-> Malonyl-[acyl-carrier protein] + Coenzyme A  (cytoplasm)
   Genes: G_KOQ41102__46__1 [KOQ41102.1]

19. Beta-ketoacyl-ACP synthase (KAS14), EC 2.3.1.180, 2.3.1.85, 2.3.1.86, 2.3.1.179, 2.3.1.-, 2.3.1.41
   H+ + Acetyl-ACP + Malonyl-[acyl-carrier protein] -> Acetoacetyl-ACP + CO2 + Acyl carrier protein  (cytoplasm)
   Genes: G_KOQ41105__46__1 [KOQ41105.1]

20. Acetyl-CoA ACP transacylase (ACOATA), EC 2.3.1.180, 2.3.1.85, 2.3.1.86, 2.3.1.179, 2.3.1.-, 2.3.1.38, 2.3.1.41
   Acetyl-CoA + Acyl carrier protein <-> Acetyl-ACP + Coenzyme A  (cytoplasm)
   Genes: G_KOQ41105__46__1 [KOQ41105.1] or G_KOQ41101__46__1 [KOQ41101.1] or G_KOQ43614__46__1 [KOQ43614.1]

21. Malonyl-ACP decarboxylase (MACPD), EC 4.1.1.87
   H+ + Malonyl-[acyl-carrier protein] -> Acetyl-ACP + CO2  (cytoplasm)
   Genes: G_KOQ41105__46__1 [KOQ41105.1]

22. Beta-ketoacyl-ACP synthase (2) (KAS15), EC 2.3.1.180
   H+ + Acetyl-CoA + Malonyl-[acyl-carrier protein] -> Acetoacetyl-ACP + Coenzyme A + CO2  (cytoplasm)
   Genes: G_KOQ41101__46__1 [KOQ41101.1]

23. Acetyl-CoA C-acyltransferase (tetradecanoyl-CoA) (r) (ACACT7r), EC 2.3.1.9, 2.3.1.16, 2.3.1.155
   Acetyl-CoA + Tetradecanoyl-CoA (n-C14:0CoA) <-> 3-Oxohexadecanoyl-CoA + Coenzyme A  (cytoplasm)
   Genes: G_KOQ43700__46__1 [KOQ43700.1] or G_KOQ50763__46__1 [KOQ50763.1] or G_KOQ45580__46__1 [KOQ45580.1] or G_KOQ44023__46__1 [KOQ44023.1] or G_KOQ46113__46__1 [KOQ46113.1] or G_KOQ46118__46__1 [KOQ46118.1] or G_KOQ48252__46__1 [KOQ48252.1] or G_KOQ48256__46__1 [KOQ48256.1] or G_KOQ36923__46__1 [KOQ36923.1] or G_KOQ42306__46__1 [KOQ42306.1]

24. 3-hydroxyacyl-CoA dehydrogenase (3-oxohexadecanoyl-CoA) (HACD7), EC 1.1.1.35, 1.1.1.211
   3-Oxohexadecanoyl-CoA + H+ + Nicotinamide adenine dinucleotide - reduced <-> Nicotinamide adenine dinucleotide + (S)-3-Hydroxyhexadecanoyl-CoA  (cytoplasm)
   Genes: G_KOQ50232__46__1 [KOQ50232.1] or G_KOQ48078__46__1 [KOQ48078.1] or G_KOQ37269__46__1 [KOQ37269.1] or G_KOQ37269__46__1 [KOQ37269.1] or G_KOQ48255__46__1 [KOQ48255.1] or G_KOQ39675__46__1 [KOQ39675.1]

25. 3-hydroxyacyl-CoA dehydratase (3-hydroxyhexadecanoyl-CoA) (ECOAH7), EC 4.2.1.17, 4.2.1.74
   (S)-3-Hydroxyhexadecanoyl-CoA <-> H2O + Trans-Hexadec-2-enoyl-CoA  (cytoplasm)
   Genes: G_KOQ48253__46__1 [KOQ48253.1]

26. Acyl-CoA dehydrogenase (hexadecanoyl-CoA) (ACOAD7f), EC 1.3.99.3, 1.3.8.9, 1.3.99.-, 1.3.3.6, 1.3.8.8, 1.3.8.7
   Palmitoyl-CoA (n-C16:0CoA) + Flavin adenine dinucleotide oxidized <-> Flavin adenine dinucleotide reduced + Trans-Hexadec-2-enoyl-CoA  (cytoplasm)
   Genes: G_KOQ52113__46__1 [KOQ52113.1] or G_KOQ45578__46__1 [KOQ45578.1] or G_KOQ37740__46__1 [KOQ37740.1]

27. 3-cis-2-trans-enoyl-CoA isomerase (CTECOAI7), EC 5.3.3.8
   Hexadecenoyl-CoA (n-C16:1CoA) <-> Trans-Hexadec-2-enoyl-CoA  (cytoplasm)
   Genes: G_KOQ48253__46__1 [KOQ48253.1]

28. Acetyl-CoA C-acyltransferase (butanoyl-CoA) (r) (ACACT2r), EC 2.3.1.9, 2.3.1.16
   Acetyl-CoA + Butanoyl-CoA <-> 3-Oxohexanoyl-CoA + Coenzyme A  (cytoplasm)
   Genes: G_KOQ43700__46__1 [KOQ43700.1] or G_KOQ50763__46__1 [KOQ50763.1] or G_KOQ45580__46__1 [KOQ45580.1] or G_KOQ44023__46__1 [KOQ44023.1] or G_KOQ46113__46__1 [KOQ46113.1] or G_KOQ46118__46__1 [KOQ46118.1] or G_KOQ48252__46__1 [KOQ48252.1] or G_KOQ48256__46__1 [KOQ48256.1] or G_KOQ36923__46__1 [KOQ36923.1] or G_KOQ42306__46__1 [KOQ42306.1]

29. 3-hydroxyacyl-CoA dehydrogenase (3-oxohexanoyl-CoA) (HACD2), EC 1.1.1.35, 1.1.1.211
   H+ + 3-Oxohexanoyl-CoA + Nicotinamide adenine dinucleotide - reduced <-> Nicotinamide adenine dinucleotide + (S)-3-Hydroxyhexanoyl-CoA  (cytoplasm)
   Genes: G_KOQ50232__46__1 [KOQ50232.1] or G_KOQ48078__46__1 [KOQ48078.1] or G_KOQ48255__46__1 [KOQ48255.1] or G_KOQ39675__46__1 [KOQ39675.1]

30. Acetyl-CoA C-acyltransferase (hexanoyl-CoA) (r) (ACACT3r), EC 2.3.1.9
   Acetyl-CoA + Hexanoyl-CoA (n-C6:0CoA) <-> 3-Oxooctanoyl-CoA + Coenzyme A  (cytoplasm)
   Genes: G_KOQ42306__46__1 [KOQ42306.1]

31. 3-hydroxyacyl-CoA dehydrogenase (3-oxooctanoyl-CoA) (HACD3), EC 1.1.1.35, 1.1.1.211
   H+ + 3-Oxooctanoyl-CoA + Nicotinamide adenine dinucleotide - reduced <-> Nicotinamide adenine dinucleotide + (S)-3-Hydroxyoctanoyl-CoA  (cytoplasm)
   Genes: G_KOQ50232__46__1 [KOQ50232.1] or G_KOQ48078__46__1 [KOQ48078.1] or G_KOQ37269__46__1 [KOQ37269.1] or G_KOQ48253__46__1 [KOQ48253.1] or G_KOQ48255__46__1 [KOQ48255.1] or G_KOQ39675__46__1 [KOQ39675.1]

32. Acetyl-CoA C-acyltransferase (octanoyl-CoA) (r) (ACACT4r), EC 2.3.1.9, 2.3.1.16
   Acetyl-CoA + Octanoyl-CoA (n-C8:0CoA) <-> 3-Oxodecanoyl-CoA + Coenzyme A  (cytoplasm)
   Genes: G_KOQ43700__46__1 [KOQ43700.1] or G_KOQ50763__46__1 [KOQ50763.1] or G_KOQ45580__46__1 [KOQ45580.1] or G_KOQ44023__46__1 [KOQ44023.1] or G_KOQ46113__46__1 [KOQ46113.1] or G_KOQ46118__46__1 [KOQ46118.1] or G_KOQ48252__46__1 [KOQ48252.1] or G_KOQ48256__46__1 [KOQ48256.1] or G_KOQ36923__46__1 [KOQ36923.1] or G_KOQ42306__46__1 [KOQ42306.1]

33. 3-hydroxyacyl-CoA dehydrogenase (3-oxodecanoyl-CoA) (HACD4), EC 1.1.1.35, 1.1.1.211
   H+ + 3-Oxodecanoyl-CoA + Nicotinamide adenine dinucleotide - reduced <-> Nicotinamide adenine dinucleotide + (S)-3-Hydroxydecanoyl-CoA  (cytoplasm)
   Genes: G_KOQ50232__46__1 [KOQ50232.1] or G_KOQ48078__46__1 [KOQ48078.1] or G_KOQ37269__46__1 [KOQ37269.1] or G_KOQ37269__46__1 [KOQ37269.1] or G_KOQ48255__46__1 [KOQ48255.1] or G_KOQ39675__46__1 [KOQ39675.1]

34. Acetyl-CoA C-acyltransferase (decanoyl-CoA) (r) (ACACT5r), EC 2.3.1.9
   Acetyl-CoA + Decanoyl-CoA (n-C10:0CoA) <-> 3-Oxododecanoyl-CoA + Coenzyme A  (cytoplasm)
   Genes: G_KOQ42306__46__1 [KOQ42306.1]

35. 3-hydroxyacyl-CoA dehydrogenase (3-oxododecanoyl-CoA) (HACD5), EC 1.1.1.35, 1.1.1.211
   H+ + 3-Oxododecanoyl-CoA + Nicotinamide adenine dinucleotide - reduced <-> Nicotinamide adenine dinucleotide + (S)-3-Hydroxydodecanoyl-CoA  (cytoplasm)
   Genes: G_KOQ50232__46__1 [KOQ50232.1] or G_KOQ48078__46__1 [KOQ48078.1] or G_KOQ37269__46__1 [KOQ37269.1] or G_KOQ37269__46__1 [KOQ37269.1] or G_KOQ48255__46__1 [KOQ48255.1] or G_KOQ39675__46__1 [KOQ39675.1]

36. Acetyl-CoA C-acyltransferase (dodecanoyl-CoA) (r) (ACACT6r), EC 2.3.1.9, 2.3.1.16
   Acetyl-CoA + Dodecanoyl-CoA (n-C12:0CoA) <-> 3-Oxotetradecanoyl-CoA + Coenzyme A  (cytoplasm)
   Genes: G_KOQ43700__46__1 [KOQ43700.1] or G_KOQ50763__46__1 [KOQ50763.1] or G_KOQ45580__46__1 [KOQ45580.1] or G_KOQ44023__46__1 [KOQ44023.1] or G_KOQ46113__46__1 [KOQ46113.1] or G_KOQ46118__46__1 [KOQ46118.1] or G_KOQ48252__46__1 [KOQ48252.1] or G_KOQ48256__46__1 [KOQ48256.1] or G_KOQ36923__46__1 [KOQ36923.1] or G_KOQ42306__46__1 [KOQ42306.1]

37. 3-hydroxyacyl-CoA dehydrogenase (3-oxotetradecanoyl-CoA) (HACD6), EC 1.1.1.35, 1.1.1.211
   H+ + 3-Oxotetradecanoyl-CoA + Nicotinamide adenine dinucleotide - reduced <-> Nicotinamide adenine dinucleotide + (S)-3-Hydroxytetradecanoyl-CoA  (cytoplasm)
   Genes: G_KOQ50232__46__1 [KOQ50232.1] or G_KOQ48078__46__1 [KOQ48078.1] or G_KOQ37269__46__1 [KOQ37269.1] or G_KOQ37269__46__1 [KOQ37269.1] or G_KOQ48255__46__1 [KOQ48255.1] or G_KOQ39675__46__1 [KOQ39675.1]

38. Acetyl-CoA C-acetyltransferase (ACACT1r), EC 2.3.1.9
   2 Acetyl-CoA <-> Acetoacetyl-CoA + Coenzyme A  (cytoplasm)
   Genes: G_KOQ42306__46__1 [KOQ42306.1]

39. 3-hydroxyacyl-CoA dehydrogenase (acetoacetyl-CoA) (HACD1), EC 1.1.1.35
   H+ + Acetoacetyl-CoA + Nicotinamide adenine dinucleotide - reduced <-> (S)-3-Hydroxybutanoyl-CoA + Nicotinamide adenine dinucleotide  (cytoplasm)
   Genes: G_KOQ50232__46__1 [KOQ50232.1] or G_KOQ48078__46__1 [KOQ48078.1] or G_KOQ48255__46__1 [KOQ48255.1] or G_KOQ39675__46__1 [KOQ39675.1] or G_KOQ37269__46__1 [KOQ37269.1] or G_KOQ45932__46__1 [KOQ45932.1] or G_KOQ48253__46__1 [KOQ48253.1]

40. 3-hydroxyacyl-CoA dehydratase (3-hydroxybutanoyl-CoA) (ECOAH1), EC 4.2.1.150, 4.2.1.17, 4.2.1.55
   (S)-3-Hydroxybutanoyl-CoA <-> H2O + Crotonoyl-CoA  (cytoplasm)
   Genes: G_KOQ48908__46__1 [KOQ48908.1] or G_KOQ48907__46__1 [KOQ48907.1] or G_KOQ48907__46__1 [KOQ48907.1] or G_KOQ49089__46__1 [KOQ49089.1] or G_KOQ49089__46__1 [KOQ49089.1] or G_KOQ49089__46__1 [KOQ49089.1] or G_KOQ42112__46__1 [KOQ42112.1] or G_KOQ42112__46__1 [KOQ42112.1] or G_KOQ37269__46__1 [KOQ37269.1] or G_KOQ48253__46__1 [KOQ48253.1] or G_KOQ48255__46__1 [KOQ48255.1] or G_KOQ38848__46__1 [KOQ38848.1] or G_KOQ41817__46__1 [KOQ41817.1]

41. Acyl-CoA dehydrogenase (butanoyl-CoA) (ACOAD1fr)
   Flavin adenine dinucleotide reduced + Crotonoyl-CoA -> Butanoyl-CoA + Flavin adenine dinucleotide oxidized  (cytoplasm)
   Genes: G_KOQ43267__46__1 [KOQ43267.1]

42. Acyl-CoA dehydrogenase (butanoyl-CoA) (ACOAD1f), EC 1.3.99.3, 1.3.8.1, 1.3.99.-, 1.3.3.6, 1.3.8.7
   Butanoyl-CoA + Flavin adenine dinucleotide oxidized -> Flavin adenine dinucleotide reduced + Crotonoyl-CoA  (cytoplasm)
   Genes: G_KOQ43267__46__1 [KOQ43267.1] or G_KOQ37739__46__1 [KOQ37739.1]

43. Acetyl-CoA:oxalate CoA-transferase (ACOXT)
   Acetyl-CoA + Oxalate <-> Acetate + Oxalyl-CoA  (cytoplasm)
   Genes: G_KOQ50231__46__1 [KOQ50231.1]